Path2Models BMID000000140758: One carbon pool by folate
Organism: Chlamydia trachomatis (strain D/UW-3/Cx)
21 reactions and 8 genes.
The model assigns no subsystems; reactions are grouped by the KEGG pathway of their KEGG reaction, so a group may be only a fragment of its pathway. Arrows are two-way because the pipeline did not curate directions.

- (6R)-5,10-methylenetetrahydrofolate + H2O + glycine <=> L-serine + (6S)-5,6,7,8-tetrahydrofolate in the intracellular. 5,10-Methylenetetrahydrofolate:glycine hydroxymethyltransferase (EC 2.1.2.1), encoded by CT432 or MetaCyc_GJU4_458_MONOMER. KEGG R00945.
- H(+) + NADH(2-) + dihydrofolate(2-) <=> (6S)-5,6,7,8-tetrahydrofolate + NAD(+) in the intracellular. 5,6,7,8-tetrahydrofolate:NAD+ oxidoreductase (EC 1.5.1.3), encoded by CT612. KEGG R00936.
- H(+) + NADH(2-) + folate <=> dihydrofolate(2-) + NAD(+) in the intracellular. dihydrofolate:NAD+ oxidoreductase (EC 1.5.1.3), encoded by CT612. KEGG R02235.
- H(+) + dihydrofolate(2-) + NADPH <=> NADP(+) + (6S)-5,6,7,8-tetrahydrofolate in the intracellular. 5,6,7,8-tetrahydrofolate:NADP+ oxidoreductase (EC 1.5.1.3), encoded by CT612 or MetaCyc_GJU4_645_MONOMER. KEGG R00939.
- H(+) + NADPH + folate <=> dihydrofolate(2-) + NADP(+) in the intracellular. dihydrofolate:NADP+ oxidoreductase (EC 1.5.1.3), encoded by CT612. KEGG R02236.
- (6R)-5,10-methylenetetrahydrofolate + dUMP <=> dTMP + dihydrofolate(2-) in the intracellular. 5,10-Methylenetetrahydrofolate:dUMP C-methyltransferase (EC 2.1.1.45), encoded by MetaCyc_GJU4_645_MONOMER. KEGG R02101.
- (6R)-5,10-methylenetetrahydrofolate + NADP(+) <=> (6R)-5,10-methenyltetrahydrofolate + NADPH in the intracellular. 5,10-methylenetetrahydrofolate:NADP+ oxidoreductase (EC 1.5.1.5), encoded by CT078 or MetaCyc_GJU4_82_MONOMER. KEGG R01220.
- H2O + (6R)-5,10-methenyltetrahydrofolate <=> H(+) + 10-formyltetrahydrofolate(2-) in the intracellular. 5,10-Methenyltetrahydrofolate 5-hydrolase (decyclizing) (EC 3.5.4.9, 6.3.4.3), encoded by CT078 or MetaCyc_GJU4_82_MONOMER. KEGG R01655.
- (6S)-5,6,7,8-tetrahydrofolate + N-formylmethionyl-tRNA(fMet) <=> 10-formyltetrahydrofolate(2-) + Met-tRNA(Met) in the intracellular. 10-Formyltetrahydrofolate:L-methionyl-tRNA N-formyltransferase (EC 2.1.2.9), encoded by CT530. KEGG R03940.
- H2O + 10-formyltetrahydrofolate(2-) <=> H(+) + formate + (6S)-5,6,7,8-tetrahydrofolate in the intracellular. 10-Formyltetrahydrofolate amidohydrolase (EC 3.5.1.10), no gene assigned. KEGG R00944.
- ATP + formate + (6S)-5,6,7,8-tetrahydrofolate <=> 10-formyltetrahydrofolate(2-) + ADP + phosphate in the intracellular. Formate:tetrahydrofolate ligase (ADP-forming) (EC 3.5.4.9, 6.3.4.3), no gene assigned. KEGG R00943.
- 2 H(+) + 2 NADH(2-) + folate <=> (6S)-5,6,7,8-tetrahydrofolate + 2 NAD(+) in the intracellular. 5,6,7,8-tetrahydrofolate:NAD+ oxidoreductase (EC 1.5.1.3), encoded by CT612. KEGG R00937.
- (6R)-5,10-methylenetetrahydrofolate + NAD(+) <=> NADH(2-) + (6R)-5,10-methenyltetrahydrofolate in the intracellular. 5,10-methylenetetrahydrofolate:NAD+ oxidoreductase (EC 1.5.1.15, 1.5.1.5), encoded by CT078 or MetaCyc_GJU4_82_MONOMER. KEGG R01218.
- H(+) + ATP + 5-Formyltetrahydrofolate <=> H(+) + (6R)-5,10-methenyltetrahydrofolate + ADP + phosphate in the intracellular. 5-Formyltetrahydrofolate cyclo-ligase (ADP-forming) (EC 6.3.3.2), encoded by CT649. KEGG R02301.
- H(+) + NADH(2-) + (6R)-5,10-methylenetetrahydrofolate <=> 5-methyltetrahydrofolate(2-) + NAD(+) in the intracellular. 5-methyltetrahydrofolate:NAD+ oxidoreductase (EC 1.5.1.20), no gene assigned. KEGG R07168.
- H(+) + 5-methyltetrahydrofolate(2-) + dimethyl sulfide <=> trimethylsulfonium + (6S)-5,6,7,8-tetrahydrofolate in the intracellular. Trimethylsulfonium:tetrahydrofolate N-methyltransferase (EC 2.1.1.19), no gene assigned. KEGG R02573.
- 2 H(+) + 2 NADPH + folate <=> 2 NADP(+) + (6S)-5,6,7,8-tetrahydrofolate in the intracellular. 5,6,7,8-tetrahydrofolate:NADP+ oxidoreductase (EC 1.5.1.3), encoded by CT612. KEGG R00940.
- D-alanine zwitterion + (6R)-5,10-methylenetetrahydrofolate + H2O <=> 2-methylserine zwitterion + (6S)-5,6,7,8-tetrahydrofolate in the intracellular. 5,10-Methylenetetrahydrofolate:D-alanine 2-hydroxymethyltransferase (EC 2.1.2.7), encoded by CT432. KEGG R01225.
- NH4(+) + dihydrolipoylprotein + (6R)-5,10-methylenetetrahydrofolate <=> (6S)-5,6,7,8-tetrahydrofolate + S(8)-aminomethyldihydrolipoylprotein in the intracellular. S-aminomethyldihydrolipoylprotein:(6S)-tetrahydrofolate aminomethyltransferase (ammonia-forming) (EC 2.1.2.10), encoded by CT432. KEGG R04125.
- L-methionine zwitterion + (6S)-5,6,7,8-tetrahydrofolate <=> homocysteine zwitterion + 5-methyltetrahydrofolate(2-) in the intracellular. 5-Methyltetrahydrofolate:L-homocysteine S-methyltransferase (EC 2.1.1.13, 2.1.1.14), no gene assigned. KEGG R00946.
- 2 H(+) + 2 reduced ferredoxin + (6R)-5,10-methylenetetrahydrofolate <=> 2 oxidized ferredoxin + 5-methyltetrahydrofolate(2-) in the intracellular. 5-methyltetrahydrofolate:ferredoxin oxidoreductase (EC 1.5.7.1), no gene assigned. KEGG R01217.

Genes: CT432, MetaCyc_GJU4_458_MONOMER, CT612, MetaCyc_GJU4_645_MONOMER, CT078, MetaCyc_GJU4_82_MONOMER, CT649, CT530